Cardiolipin Biosynthesis CL(a-13:0/a-15:0/i-15:0/i-18:0)[rac] (SMP0360560)

Organism: Homo sapiens
Category: Metabolic

Description:
Cardiolipin (CL) is an important component of the inner mitochondrial membrane where it constitutes about 20% of the total lipid composition. It is essential for the optimal function of numerous enzymes that are involved in mitochondrial energy metabolism (Wikipedia). Cardiolipin biosynthesis occurs mainly in the mitochondria, but there also exists an alternative synthesis route for CDP-diacylglycerol that takes place in the endoplasmic reticulum. This second route may supplement this pathway. All membrane-localized enzymes are coloured dark green in the image. First, dihydroxyacetone phosphate (or glycerone phosphate) from glycolysis is used by the cytosolic enzyme glycerol-3-phosphate dehydrogenase [NAD(+)] to synthesize sn-glycerol 3-phosphate. Second, the mitochondrial outer membrane enzyme glycerol-3-phosphate acyltransferase esterifies an acyl-group to the sn-1 position of sn-glycerol 3-phosphate to form 1-acyl-sn-glycerol 3-phosphate (lysophosphatidic acid or LPA). Third, the enzyme 1-acyl-sn-glycerol-3-phosphate acyltransferase converts LPA into phosphatidic acid (PA or 1,2-diacyl-sn-glycerol 3-phosphate) by esterifying an acyl-group to the sn-2 position of the glycerol backbone. PA is then transferred to the inner mitochondrial membrane to continue cardiolipin synthesis. Fourth, magnesium-dependent phosphatidate cytidylyltransferase catalyzes the conversion of PA into CDP-diacylglycerol. Fifth, CDP-diacylglycerol--glycerol-3-phosphate 3-phosphatidyltransferase synthesizes phosphatidylglycerophosphate (PGP). Sixth, phosphatidylglycerophosphatase and protein-tyrosine phosphatase dephosphorylates PGP to form phosphatidylglycerol (PG). Last, cardiolipin synthase catalyzes the synthesis of cardiolipin by transferring a phosphatidyl group from a second CDP-diacylglycerol to PG. It requires a divalent metal cation cofactor.

Proteins:
Glycerol-3-phosphate dehydrogenase [NAD(+)], cytoplasmic (GPD1, P21695); 1-Acyl-sn-glycerol-3-phosphate acyltransferase epsilon (AGPAT5, Q9NUQ2); Phosphatidate cytidylyltransferase 2 (CDS2, O95674); CDP-diacylglycerol--glycerol-3-phosphate 3-phosphatidyltransferase, mitochondrial (PGS1, Q32NB8); Phosphatidylglycerophosphatase and protein-tyrosine phosphatase 1 (PTPMT1, Q8WUK0); Cardiolipin synthase (CRLS1, Q9UJA2); Glycerol-3-phosphate acyltransferase

Genes in the diagram:
GPAM

Metabolites:
Anteisopentadecanoyl-CoA; Anteisotridecanoyl-CoA; CDP-DG(a-13:0/a-15:0); CDP-DG(i-15:0/i-18:0); Coenzyme A; Cytidine monophosphate; Cytidine triphosphate; Dihydroxyacetone phosphate; Glycerol 3-phosphate; Hydrogen Ion; LysoPA(a-13:0/0:0); NAD; NADH; PA(a-13:0/a-15:0); PG(16:0/16:0); PGP(a-13:0/a-15:0); Phosphate; Pyrophosphate; Water

Reactions among these elements:
1. Dihydroxyacetone phosphate + NADH => Glycerol 3-phosphate + NAD; catalyst: Glycerol-3-phosphate dehydrogenase [NAD(+)], cytoplasmic (GPD1)
2. Anteisotridecanoyl-CoA + Glycerol 3-phosphate => Coenzyme A + LysoPA(a-13:0/0:0); catalyst: Glycerol-3-phosphate acyltransferase (GPAM)
3. LysoPA(a-13:0/0:0) + Anteisopentadecanoyl-CoA => PA(a-13:0/a-15:0) + Coenzyme A; catalyst: 1-Acyl-sn-glycerol-3-phosphate acyltransferase epsilon (AGPAT5)
4. Cytidine triphosphate + PA(a-13:0/a-15:0) => Pyrophosphate + CDP-DG(a-13:0/a-15:0); catalyst: Phosphatidate cytidylyltransferase 2 (CDS2)
5. CDP-DG(a-13:0/a-15:0) + Glycerol 3-phosphate => PGP(a-13:0/a-15:0) + Cytidine monophosphate; catalyst: CDP-diacylglycerol--glycerol-3-phosphate 3-phosphatidyltransferase, mitochondrial (PGS1)

References:
PMID 16678169, PMID 21173190, PMID 22409430, PMID 18238778, PMID 16460752, PMID 24549054, PMID 7772607, PMID 14702039, PMID 17974005